Path2Models BMID000000141013: Fatty acid degradation
Organism: Yersinia pestis bv. Antiqua (strain Antiqua)
33 reactions and 17 genes.
The model assigns no subsystems; reactions are grouped by the KEGG pathway of their KEGG reaction, so a group may be only a fragment of its pathway. Arrows are two-way because the pipeline did not curate directions.

1. Palmitoyl-CoA:oxygen 2-oxidoreductase, EC 1.3.3.6, 1.3.8.7, 1.3.8.8, 1.3.8.9, 1.3.99.-, 1.3.99.13, 1.3.99.3
   H(+) + palmitoyl-CoA + FAD <=> H(+) + FADH2 + (E)-hexadec-2-enoyl-CoA  (intracellular)
   Genes: YPA_2735

2. (S)-3-Hydroxyhexadecanoyl-CoA hydro-lyase, EC 4.2.1.17, 4.2.1.74
   H2O + (E)-hexadec-2-enoyl-CoA <=> (S)-3-hydroxypalmitoyl-CoA  (intracellular)
   Genes: YPA_2097 or YPA_3436

3. (S)-3-Hydroxyhexadecanoyl-CoA:NAD+ oxidoreductase, EC 1.1.1.211, 1.1.1.35
   H(+) + NADH(2-) + 3-oxopalmitoyl-CoA(4-) <=> NAD(+) + (S)-3-hydroxypalmitoyl-CoA  (intracellular)
   Genes: YPA_2097 or YPA_3436

4. (S)-3-Hydroxybutanoyl-CoA:NAD+ oxidoreductase, EC 1.1.1.157, 1.1.1.211, 1.1.1.35
   H(+) + NADH(2-) + acetoacetyl-CoA(4-) <=> (S)-3-hydroxybutanoyl-CoA(4-) + NAD(+)  (intracellular)
   Genes: YPA_2097 or YPA_3436

5. (S)-3-Hydroxybutanoyl-CoA hydro-lyase, EC 4.2.1.-, 4.2.1.116, 4.2.1.17, 4.2.1.55
   H2O + crotonoyl-CoA(4-) <=> (S)-3-hydroxybutanoyl-CoA(4-)  (intracellular)
   Genes: YPA_2097 or YPA_3436 or MetaCyc_GHZU_785_MONOMER

6. (S)-3-Hydroxybutanoyl-CoA 3-epimerase, EC 5.1.2.3
   (R)-3-hydroxybutanoyl-CoA(4-) <=> (S)-3-hydroxybutanoyl-CoA(4-)  (intracellular)
   Genes: YPA_2097 or YPA_3436

7. (S)-hydroxyhexanoyl-CoA:NAD+ oxidoreductase, EC 1.1.1.211, 1.1.1.35
   H(+) + NADH(2-) + 3-oxohexanoyl-CoA <=> (S)-3-hydroxyhexanoyl-CoA + NAD(+)  (intracellular)
   Genes: YPA_2097 or YPA_3436

8. (S)-Hydroxyhexanoyl-CoA hydro-lyase, EC 4.2.1.-, 4.2.1.17, 4.2.1.74
   H2O + trans-hex-2-enoyl-CoA <=> (S)-3-hydroxyhexanoyl-CoA  (intracellular)
   Genes: YPA_2097 or YPA_3436

9. (S)-hydroxyoctanoyl-CoA:NAD+ oxidoreductase, EC 1.1.1.211, 1.1.1.35
   H(+) + NADH(2-) + 3-oxooctanoyl-CoA <=> (S)-3-hydroxyoctanoyl-CoA + NAD(+)  (intracellular)
   Genes: YPA_2097 or YPA_3436

10. (S)-Hydroxyoctanoyl-CoA hydro-lyase, EC 4.2.1.17, 4.2.1.74
   H2O + trans-oct-2-enoyl-CoA <=> (S)-3-hydroxyoctanoyl-CoA  (intracellular)
   Genes: YPA_2097 or YPA_3436

11. (S)-hydroxydecanoyl-CoA:NAD+ oxidoreductase, EC 1.1.1.211, 1.1.1.35
   H(+) + NADH(2-) + 3-oxodecanoyl-CoA <=> (S)-3-hydroxydecanoyl-CoA + NAD(+)  (intracellular)
   Genes: YPA_2097 or YPA_3436

12. (S)-Hydroxydecanoyl-CoA hydro-lyase, EC 4.2.1.17, 4.2.1.74
   H2O + trans-dec-2-enoyl-CoA <=> (S)-3-hydroxydecanoyl-CoA  (intracellular)
   Genes: YPA_2097 or YPA_3436 or MetaCyc_GHZU_785_MONOMER

13. (S)-3-hydroxydodecanoyl-CoA:NAD+ oxidoreductase, EC 1.1.1.211, 1.1.1.35
   H(+) + NADH(2-) + 3-oxolauroyl-CoA <=> (S)-3-hydroxylauroyl-CoA + NAD(+)  (intracellular)
   Genes: YPA_2097 or YPA_3436

14. (S)-3-Hydroxydodecanoyl-CoA hydro-lyase, EC 4.2.1.17, 4.2.1.74
   H2O + trans-dodec-2-enoyl-CoA(4-) <=> (S)-3-hydroxylauroyl-CoA  (intracellular)
   Genes: YPA_2097 or YPA_3436

15. primary_alcohol:NAD+ oxidoreductase, EC 1.1.1.1, 1.1.1.71
   H(+) + NADH(2-) + aldehyde <=> NAD(+) + a primary alcohol  (intracellular)
   Genes: YPA_0797 or YPA_1537 or MetaCyc_GHZU_831_MONOMER or MetaCyc_GHZU_1585_MONOMER or MetaCyc_GHZU_4050_MONOMER or MetaCyc_GHZU_4053_MONOMER

16. (S)-3-Hydroxytetradecanoyl-CoA:NAD+ oxidoreductase, EC 1.1.1.211, 1.1.1.35
   H(+) + NADH(2-) + 3-oxotetradecanoyl-CoA <=> (S)-3-hydroxytetradecanoyl-CoA + NAD(+)  (intracellular)
   Genes: YPA_2097 or YPA_3436

17. (S)-3-Hydroxytetradecanoyl-CoA hydro-lyase, EC 4.2.1.17, 4.2.1.74
   H2O + trans-tetradec-2-enoyl-CoA <=> (S)-3-hydroxytetradecanoyl-CoA  (intracellular)
   Genes: YPA_2097 or YPA_3436

18. Aldehyde:NAD+ oxidoreductase, EC 1.2.1.3, 1.2.1.5
   H2O + aldehyde + NAD(+) <=> 2 H(+) + NADH(2-) + fatty acid anion  (intracellular)
   Genes: MetaCyc_GHZU_2583_MONOMER

19. Decanoyl-CoA:(acceptor) 2,3-oxidoreductase, EC 1.3.3.6, 1.3.8.7, 1.3.8.8, 1.3.99.-, 1.3.99.13, 1.3.99.3
   H(+) + FADH2 + trans-dec-2-enoyl-CoA <=> H(+) + decanoyl-CoA + FAD  (intracellular)
   Genes: YPA_2735

20. Decanoyl-CoA:acetyl-CoA C-acyltransferase, EC 2.3.1.155, 2.3.1.16, 2.3.1.9
   CoA + 3-oxolauroyl-CoA <=> acetyl-CoA(4-) + decanoyl-CoA  (intracellular)
   Genes: YPA_2098 or YPA_3437

21. butanoyl-CoA:acetyl-CoA C-butanoyltransferase, EC 2.3.1.155, 2.3.1.16, 2.3.1.9
   CoA + 3-oxohexanoyl-CoA <=> acetyl-CoA(4-) + butanoyl-CoA  (intracellular)
   Genes: YPA_2098 or YPA_3437

22. Hexanoyl-CoA:acetyl-CoA C-acyltransferase, EC 2.3.1.155, 2.3.1.16, 2.3.1.9
   CoA + 3-oxooctanoyl-CoA <=> acetyl-CoA(4-) + hexanoyl-CoA  (intracellular)
   Genes: YPA_2098 or YPA_3437

23. Octanoyl-CoA:acetyl-CoA C-acyltransferase, EC 2.3.1.155, 2.3.1.16, 2.3.1.9
   CoA + 3-oxodecanoyl-CoA <=> acetyl-CoA(4-) + octanoyl-CoA(4-)  (intracellular)
   Genes: YPA_2098 or YPA_3437

24. Lauroyl-CoA:acetyl-CoA C-acyltransferase, EC 2.3.1.155, 2.3.1.16, 2.3.1.9
   CoA + 3-oxotetradecanoyl-CoA <=> acetyl-CoA(4-) + lauroyl-CoA(4-)  (intracellular)
   Genes: YPA_2098 or YPA_3437

25. myristoyl-CoA:acetylCoA C-myristoyltransferase, EC 2.3.1.155, 2.3.1.16, 2.3.1.9
   CoA + 3-oxopalmitoyl-CoA(4-) <=> acetyl-CoA(4-) + myristoyl-CoA(4-)  (intracellular)
   Genes: YPA_2098 or YPA_3437

26. Tetradecanoyl-CoA:(acceptor) 2,3-oxidoreductase, EC 1.3.3.6, 1.3.8.7, 1.3.8.8, 1.3.8.9, 1.3.99.-, 1.3.99.13, 1.3.99.3
   H(+) + myristoyl-CoA(4-) + FAD <=> H(+) + FADH2 + trans-tetradec-2-enoyl-CoA  (intracellular)
   Genes: YPA_2735

27. Lauroyl-CoA:(acceptor) 2,3-oxidoreductase, EC 1.3.3.6, 1.3.8.7, 1.3.8.8, 1.3.99.-, 1.3.99.13, 1.3.99.3
   H(+) + lauroyl-CoA(4-) + FAD <=> H(+) + FADH2 + trans-dodec-2-enoyl-CoA(4-)  (intracellular)
   Genes: YPA_2735

28. Octanoyl-CoA:oxygen 2-oxidoreductase, EC 1.3.3.6, 1.3.8.7, 1.3.8.8, 1.3.99.-, 1.3.99.13, 1.3.99.3
   H(+) + octanoyl-CoA(4-) + FAD <=> H(+) + FADH2 + trans-oct-2-enoyl-CoA  (intracellular)
   Genes: YPA_2735

29. Hexanoyl-CoA:(acceptor) 2,3-oxidoreductase, EC 1.3.3.6, 1.3.8.1, 1.3.8.7, 1.3.8.8, 1.3.99.-, 1.3.99.13, 1.3.99.2, 1.3.99.3
   H(+) + FADH2 + trans-hex-2-enoyl-CoA <=> H(+) + hexanoyl-CoA + FAD  (intracellular)
   Genes: YPA_2735

30. Butanoyl-CoA:oxygen 2-oxidoreductase, EC 1.3.3.6, 1.3.8.1, 1.3.8.7, 1.3.99.-, 1.3.99.2, 1.3.99.3
   H(+) + crotonoyl-CoA(4-) + FADH2 <=> H(+) + butanoyl-CoA + FAD  (intracellular)
   Genes: YPA_2735

31. Long-chain-fatty-acid:[acyl-carrier-protein] ligase (AMP-forming), EC 6.2.1.20
   ATP + oleate + holo-[acyl-carrier protein] <=> diphosphate(3-) + AMP + acyl-[acyl-carrier protein]  (intracellular)
   Genes: YPA_0476 or MetaCyc_GHZU_497_MONOMER

32. Palmitate:CoA ligase (AMP-forming), EC 6.2.1.12, 6.2.1.3
   diphosphate(3-) + AMP + palmitoyl-CoA <=> palmitate + CoA + ATP  (intracellular)
   Genes: YPA_1457 or YPA_3561

33. cis,cis-3,6-Dodecadienoyl-CoA delta3-cis-delta2-trans-isomerase, EC 5.3.3.8
   trans,cis-Lauro-2,6-dienoyl-CoA <=> cis,cis-3,6-Dodecadienoyl-CoA  (intracellular)
   Genes: YPA_2097 or YPA_3436

Genes: YPA_2735, YPA_2097, YPA_3436, MetaCyc_GHZU_785_MONOMER, YPA_0476, MetaCyc_GHZU_497_MONOMER, YPA_2098, YPA_3437, YPA_0797, YPA_1537, MetaCyc_GHZU_831_MONOMER, MetaCyc_GHZU_1585_MONOMER, MetaCyc_GHZU_4050_MONOMER, MetaCyc_GHZU_4053_MONOMER, YPA_1457, YPA_3561, MetaCyc_GHZU_2583_MONOMER